NAD de novo biosynthesis IV (anaerobic) in an organism or community that the file does not name
Subsystem of BT (cumbof/muODE), a genome-scale metabolic model of an organism or community that the file does not name. It holds 6 reactions and 4 genes.

1. ATP:nicotinamide-nucleotide adenylyltransferase (rxn00105_c0), EC 2.7.7.18
   ATP + Nicotinamide ribonucleotide <=> NAD + PPi  (cytosol)
   Genes: CP092641_1_4757

2. glycerone phosphate:iminosuccinate alkyltransferase (cyclizing) (rxn02988_c0), EC 2.5.1.72
   Iminoaspartate + Glycerone-phosphate => 2 H2O + Phosphate + Quinolinate  (cytosol)
   Genes: CP092641_1_1040

3. Nicotinate-nucleotide:pyrophosphate phosphoribosyltransferase (carboxylating) (rxn02402_c0), EC 2.4.2.19
   H+ + PRPP + Quinolinate => CO2 + PPi + Nicotinate ribonucleotide  (cytosol)
   Genes: CP092641_1_4295

4. ATP:nicotinamide-nucleotide adenylyltransferase (rxn02155_c0), EC 2.7.7.18
   ATP + Nicotinate ribonucleotide <=> PPi + Deamido-NAD  (cytosol)
   Genes: CP092641_1_4757

5. deamido-NAD+:ammonia ligase (AMP-forming) (rxn00138_c0), EC 6.3.5.1
   ATP + NH3 + Deamido-NAD => 2 H+ + NAD + AMP + PPi  (cytosol)
   Genes: CP092641_1_2917

6. Deamido-NAD+:L-glutamine amido-ligase (AMP-forming) (rxn00190_c0), EC 6.3.5.1
   H2O + ATP + L-Glutamine + Deamido-NAD => 2 H+ + NAD + AMP + L-Glutamate + PPi  (cytosol)
   Genes: CP092641_1_2917